One subsystem of AGORA2 Escherichia coli 95 0183, a genome-scale metabolic model of Escherichia coli 95 0183, version 2.01: 33 reactions and 36 genes.

1. 3-hydroxycinnamate hydroxylase, EC 1.14.13.-
   3-hydroxycinnamic acid + H+ + NADH + O2 → 2,3-dihydroxicinnamic acid + H2O + NAD+  (cytosol)
   Genes: EC950183_RS22505

2. 2,3-dihydroxycinnamate 1,2-dioxygenase, EC 1.13.11.16
   2,3-dihydroxicinnamic acid + O2 → H+ + 2-hydroxy-6-ketononatrienedioate  (cytosol)
   Genes: EC950183_RS22500

3. 2-hydroxy-6-ketononotrienedioate hydrolase, EC 3.7.1.14
   H2O + 2-hydroxy-6-ketononatrienedioate → Fumarate + H+ + 2-Oxopent-4-enoate  (cytosol)
   Genes: EC950183_RS22495

4. 2-oxopent-4-enoate hydratase, EC 4.2.1.80
   H2O + 2-Oxopent-4-enoate → 4-Hydroxy-2-oxopentanoate  (cytosol)
   Genes: WP_000160723.1 or EC950183_RS22490

5. 4-hydroxy-2-oxopentanoate aldolase, EC 4.1.3.39
   4-Hydroxy-2-oxopentanoate → Acetaldehyde + Pyruvate  (cytosol)
   Genes: (EC950183_RS22480 or WP_001013510.1) or (WP_001013510.1 or EC950183_RS22480)

6. 3-(3-hydroxy-phenyl)propionate hydroxylase, EC 1.14.13.-
   3-(3-hydroxy-phenyl)propionate + H+ + NADH + O2 → 3-(2,3-Dihydroxyphenyl)propanoate + H2O + NAD+  (cytosol)
   Genes: EC950183_RS22505

7. 2,3-dihydroxypheylpropionate 1,2-dioxygenase, EC 1.13.11.16
   3-(2,3-Dihydroxyphenyl)propanoate + O2 → H+ + 2-Hydroxy-6-oxonona-2,4-diene-1,9-dioate  (cytosol)
   Genes: EC950183_RS22500

8. 2-hydroxy-6-ketonona-2,4-dienedioic acid hydrolase, EC 3.7.1.-
   H2O + 2-Hydroxy-6-oxonona-2,4-diene-1,9-dioate → H+ + 2-Oxopent-4-enoate + Succinate  (cytosol)
   Genes: EC950183_RS22495

9. 3-deoxy-D-arabino-heptulosonate 7-phosphate synthetase, EC 4.1.2.15
   D-Erythrose 4-phosphate + H2O + Phosphoenolpyruvate → 2-Dehydro-3-deoxy-D-arabino-heptonate 7-phosphate + phosphate  (cytosol)
   Genes: unknown genes and (EC950183_RS20560 or EC950183_RS09270 or EC950183_RS14500)

10. 3-dehydroquinate synthase, EC 4.2.3.4
   2-Dehydro-3-deoxy-D-arabino-heptonate 7-phosphate → 3-Dehydroquinate + phosphate  (cytosol)
   Genes: WP_000439863.1 or EC950183_RS05680

11. 3-dehydroquinate dehydratase, irreversible, EC 4.2.1.10
   3-Dehydroquinate → 3-Dehydroshikimate + H2O  (cytosol)
   Genes: EC950183_RS14565

12. shikimate dehydrogenase, EC 1.1.1.25
   3-Dehydroshikimate + H+ + NADPH ⇌ NADP+ + Shikimate  (cytosol)
   Genes: EC950183_RS06090 or EC950183_RS14570 or WP_000451254.1 or WP_000383479.1

13. shikimate:NAD+ 3-oxidoreductase
   NAD+ + Shikimate ⇌ 3-Dehydroshikimate + H+ + NADH  (cytosol)
   Genes: WP_000383479.1

14. shikimate kinase, EC 2.7.1.71
   ATP + Shikimate → ADP + H+ + Shikimate 5-phosphate  (cytosol)
   Genes: 1005406.3.4248_1.peg

15. 3-phosphoshikimate 1-carboxyvinyltransferase, EC 2.5.1.19
   Phosphoenolpyruvate + Shikimate 5-phosphate ⇌ 5-O-(1-Carboxyvinyl)-3-phosphoshikimate + phosphate  (cytosol)
   Genes: 1005406.3.1283_6.peg

16. chorismate synthase, EC 4.2.3.5
   5-O-(1-Carboxyvinyl)-3-phosphoshikimate → chorismate + phosphate  (cytosol)
   Genes: 1005406.3.3162.peg

17. chorismate mutase, EC 5.4.99.5
   chorismate → Prephenate  (cytosol)
   Genes: 1005406.3.3464_10_23.peg

18. L-arogenate aminotransferase
   L-Arogenate + 2-Oxoglutarate ⇌ L-glutamate + Prephenate  (cytosol)
   Genes: EC950183_RS07030 or WP_001303670.1

19. Phenylalanine Transaminase, EC 2.6.1.1, 2.6.1.42, 2.6.1.5, 2.6.1.57, 2.6.1.58, 2.6.1.9
   2-Oxoglutarate + L-phenylalanine ⇌ L-glutamate + keto-phenylpyruvate  (cytosol)
   Genes: 1005406.3.1303_16_21.peg or 1005406.3.1303_16_21.peg or 1005406.3.2758_20.peg or 1005406.3.5152_16.peg

20. L-arogenate:2-oxoglutarate aminotransferase, EC 2.6.1.57
   L-Arogenate + Oxaloacetate ⇌ L-aspartate + Prephenate  (cytosol)
   Genes: 1005406.3.1303_16_21.peg or 1005406.3.1303_16_21.peg or 1005406.3.2758_20.peg or 1005406.3.5152_16.peg

21. prephenate dehydratase, EC 4.2.1.51
   H+ + Prephenate → CO2 + H2O + keto-phenylpyruvate  (cytosol)
   Genes: EC950183_RS09280

22. L-quinate:NADP+ 3-oxidoreductase
   NADP+ + Quinate ⇌ 3-Dehydroquinate + H+ + NADPH  (cytosol)
   Genes: WP_000383479.1

23. Quinate:NAD+ 5-oxidoreductase
   NAD+ + Quinate ⇌ 3-Dehydroquinate + H+ + NADH  (cytosol)
   Genes: WP_000383479.1

24. Melilotate 3-monooxygenase, EC 1.14.13.4
   H+ + Melilotate + NADH + O2 → 3-(2,3-Dihydroxyphenyl)propanoate + H2O + NAD+  (cytosol)
   Genes: EC950183_RS22505

25. Phenylacetate Coenzyme A Ligase, EC 6.2.1.30
   ATP + CoA + phenylacetate → AMP + phenylacetyl-CoA(4-) + Diphosphate  (cytosol)

26. predicted multicomponent oxygenase/reductase subunit for phenylacetic acid degradation, EC 1.14.13.149
   H2O + O2 + phenylacetyl-CoA(4-) → cis-dihydrodiol derivative of phenylacetyl-CoA  (cytosol)

27. Beta-ketoadipyl-CoA thiolase, EC 2.3.1.16
   CoA + cis-dihydrodiol derivative of phenylacetyl-CoA + H2O → Acetyl-CoA + 3-hydroxyadipyl-CoA  (cytosol)

28. L-Phenylalanine Carboxy-Lyase, EC 4.1.1.28, 4.1.1.53
   H+ + L-phenylalanine → CO2 + 2-phenylethanamine  (cytosol)
   Genes: EC950183_RS02315 or WP_001005582.1

29. Phenylpropanoate Dioxygenase, EC 1.14.12.19
   H+ + NADH + O2 + Phenylpropanoate → cis-3-(3-carboxyethyl)-3,5-cyclohexadiene-1,2-diol + NAD+  (cytosol)
   Genes: EC950183_RS09560 or EC950183_RS09555 or (EC950183_RS09540 and EC950183_RS09550)

30. 2,3-dihydroxyphenylpropionate dehydrogenase, EC 1.3.1.87
   cis-3-(3-carboxyethyl)-3,5-cyclohexadiene-1,2-diol + NAD+ → 3-(2,3-Dihydroxyphenyl)propanoate + H+ + NADH  (cytosol)
   Genes: EC950183_RS09545

31. L-Phenylalanine ammonia-lyase
   L-phenylalanine ⇌ trans-Cinnamate + Ammonium  (cytosol)
   Genes: EC950183_RS30055 or WP_001301840.1

32. Cinnamate dioxygenase, EC 1.14.12.19, 1.14.12.-
   trans-Cinnamate + H+ + NADH + O2 → cis-3-(3-carboxyethenyl)-3,5-cyclohexadiene-1,2-diol + NAD+  (cytosol)
   Genes: EC950183_RS09560 or EC950183_RS09555

33. 2,3-dihydroxycinnamate dehydrogenase, EC 1.3.1.87
   cis-3-(3-carboxyethenyl)-3,5-cyclohexadiene-1,2-diol + NAD+ → 2,3-dihydroxicinnamic acid + H+ + NADH  (cytosol)
   Genes: EC950183_RS09545

Subsystem: Phenylalanine metabolism